Arginine and proline metabolism - Burkholderia thailandensis USAMRU Malaysia #20
KEGG pathway bthm00330
Organism: Burkholderia thailandensis USAMRU Malaysia #20 (Prokaryotes > Bacteria > Betaproteobacteria > Burkholderia)
Derived from the reference map by orthology, which does not show that the pathway is active here.
Only part of this genome's gene assignments is listed here.
Class: Metabolism > Amino acid metabolism

Arginine succinyltransferase pathway, arginine => glutamate (module M00879, complete in this genome)
1) L-Arginine => N2-Succinyl-L-arginine. Succinyl-CoA + L-Arginine <=> CoA + N2-Succinyl-L-arginine (R00832, EC 2.3.1.109). Catalysed by arginine N-succinyltransferase: aruF (BTRA_1693), astA (BTRA_1694).
2) N2-Succinyl-L-arginine => N2-Succinyl-L-ornithine. N2-Succinyl-L-arginine + 2 H2O <=> N2-Succinyl-L-ornithine + CO2 + 2 Ammonia (R04189, EC 3.5.3.23). Catalysed by succinylarginine dihydrolase: astB (BTRA_1696).
3) N2-Succinyl-L-ornithine => N-Succinyl-L-glutamate 5-semialdehyde. N2-Succinyl-L-ornithine + 2-Oxoglutarate <=> N-Succinyl-L-glutamate 5-semialdehyde + L-Glutamate (R04217, EC 2.6.1.81). Catalysed by succinylornithine aminotransferase: astC (BTRA_1692).
4) N-Succinyl-L-glutamate 5-semialdehyde => N-Succinyl-L-glutamate. N-Succinyl-L-glutamate 5-semialdehyde + NAD+ + H2O <=> N-Succinyl-L-glutamate + NADH + H+ (R05049, EC 1.2.1.71). Catalysed by succinylglutamic semialdehyde dehydrogenase: astD (BTRA_1695).
5) N-Succinyl-L-glutamate => L-Glutamate. N-Succinyl-L-glutamate + H2O <=> L-Glutamate + Succinate (R00411, EC 3.5.1.96). Catalysed by succinylglutamate desuccinylase: astE (BTRA_1697).

Proline biosynthesis, glutamate => proline (module M00015, complete in this genome)
1) L-Glutamate => L-Glutamyl 5-phosphate. ATP + L-Glutamate <=> ADP + L-Glutamyl 5-phosphate (R00239, EC 2.7.2.11). Catalysed by glutamate 5-kinase: proB (BTRA_1047).
2) L-Glutamyl 5-phosphate => L-Glutamate 5-semialdehyde. L-Glutamate 5-semialdehyde + Orthophosphate + NADP+ <=> L-Glutamyl 5-phosphate + NADPH + H+ (R03313, EC 1.2.1.41). Catalysed by glutamate-5-semialdehyde dehydrogenase: proA (BTRA_1115).
3) L-Glutamate 5-semialdehyde <=> (S)-1-Pyrroline-5-carboxylate. L-Glutamate 5-semialdehyde <=> (S)-1-Pyrroline-5-carboxylate + H2O (R03314). Non-enzymatic.
4) (S)-1-Pyrroline-5-carboxylate <=> L-Proline. L-Proline + NADP+ <=> (S)-1-Pyrroline-5-carboxylate + NADPH + H+ (R01251, EC 1.5.1.2). Catalysed by pyrroline-5-carboxylate reductase: proC (BTRA_1187).

Proline degradation, proline => glutamate (module M00970, complete in this genome)
1) L-Proline => (S)-1-Pyrroline-5-carboxylate. L-Proline + Quinone <=> (S)-1-Pyrroline-5-carboxylate + Hydroquinone (R01253, EC 1.5.5.2). Catalysed by proline dehydrogenase: BTRA_1265; RHH-type transcriptional regulator, proline utilization regulon repressor / proline dehydrogenase / delta 1-pyrroline-5-carboxylate dehydrogenase: putA (BTRA_586).
2) (S)-1-Pyrroline-5-carboxylate <=> L-Glutamate 5-semialdehyde. L-Glutamate 5-semialdehyde <=> (S)-1-Pyrroline-5-carboxylate + H2O (R03314). Non-enzymatic.
3) L-Glutamate 5-semialdehyde => L-Glutamate. L-Glutamate 5-semialdehyde + NADP+ + H2O <=> L-Glutamate + NADPH + H+ (R13148, EC 1.2.1.88). Catalysed by RHH-type transcriptional regulator, proline utilization regulon repressor / proline dehydrogenase / delta 1-pyrroline-5-carboxylate dehydrogenase: putA.

Polyamine biosynthesis, arginine => agmatine => putrescine => spermidine (module M00133, partly present)
1) L-Arginine => Agmatine. L-Arginine <=> Agmatine + CO2 (R00566, EC 4.1.1.19). Catalysed by arginine decarboxylase: BTRA_3157.
2) Agmatine => Putrescine. Agmatine + H2O <=> Putrescine + Urea (R01157, EC 3.5.3.11). Catalysed by agmatinase: speB (BTRA_4614).
3) New starting compound: S-Adenosyl-L-methionine => S-Adenosylmethioninamine. Reaction R00178.
4) S-Adenosylmethioninamine + Putrescine => Spermidine. S-Adenosylmethioninamine + Putrescine <=> 5'-Methylthioadenosine + Spermidine (R01920, EC 2.5.1.16). Catalysed by spermidine synthase: BTRA_1096, BTRA_4375.

GABA biosynthesis, prokaryotes, putrescine => GABA (module M00136, partly present)
1) Putrescine => gamma-L-Glutamylputrescine. Reaction R07414.
2) gamma-L-Glutamylputrescine => gamma-Glutamyl-gamma-aminobutyraldehyde. gamma-L-Glutamylputrescine + H2O + Oxygen <=> gamma-Glutamyl-gamma-aminobutyraldehyde + Ammonia + Hydrogen peroxide (R07415, EC 1.4.3.-). Catalysed by gamma-glutamylputrescine oxidase: BTRA_4627.
3) gamma-Glutamyl-gamma-aminobutyraldehyde => 4-(L-gamma-Glutamylamino)butanoate. gamma-Glutamyl-gamma-aminobutyraldehyde + NAD+ + H2O <=> 4-(L-gamma-Glutamylamino)butanoate + NADH + H+ (R07417, EC 1.2.1.99). Catalysed by 4-(gamma-glutamylamino)butanal dehydrogenase: BTRA_4615. Alternatively: gamma-Glutamyl-gamma-aminobutyraldehyde + NADP+ + H2O <=> 4-(L-gamma-Glutamylamino)butanoate + NADPH + H+ (R07418, EC 1.2.1.99). Catalysed by 4-(gamma-glutamylamino)butanal dehydrogenase: BTRA_4615.
4) 4-(L-gamma-Glutamylamino)butanoate => 4-Aminobutanoate. Reaction R07419.

Further reactions
- N4-Acetylaminobutanal => 4-Acetamidobutanoate. N4-Acetylaminobutanal + NAD+ + H2O <=> 4-Acetamidobutanoate + NADH + H+ (R05050, EC 1.2.1.3). Catalysed by aldehyde dehydrogenase (NAD+): BTRA_2229, BTRA_3141.
- (S)-1-Pyrroline-5-carboxylate <=> L-Proline. L-Proline + NAD+ <=> (S)-1-Pyrroline-5-carboxylate + NADH + H+ (R01248, EC 1.5.1.2). Catalysed by pyrroline-5-carboxylate reductase: proC.
- 4-Guanidinobutanamide => 4-Guanidinobutanoate. 4-Guanidinobutanamide + H2O <=> 4-Guanidinobutanoate + Ammonia (R03180, EC 3.5.1.4). Catalysed by amidase: BTRA_2971, BTRA_3505, BTRA_4189, BTRA_4198, BTRA_5007, BTRA_5377, BTRA_712.
- 4-Guanidinobutanoate <=> 4-Aminobutanoate. 4-Guanidinobutanoate + H2O <=> 4-Aminobutanoate + Urea (R01990, EC 3.5.3.7). Catalysed by guanidinobutyrase: speB (BTRA_3564).
- 4-Aminobutyraldehyde => 4-Aminobutanoate. 4-Aminobutyraldehyde + NADP+ + H2O <=> 4-Aminobutanoate + NADPH + H+ (R01986, EC 1.2.1.3). Catalysed by aldehyde dehydrogenase (NAD+): BTRA_2229, BTRA_3141.
- 4-Aminobutyraldehyde => 4-Aminobutanoate. 4-Aminobutyraldehyde + NAD+ + H2O <=> 4-Aminobutanoate + NADH + H+ (R02549, EC 1.2.1.19, 1.2.1.3). Catalysed by aldehyde dehydrogenase (NAD+): BTRA_2229, BTRA_3141; aminobutyraldehyde dehydrogenase: prr (BTRA_4764).
- Putrescine => N-Acetylputrescine. Acetyl-CoA + Putrescine <=> CoA + N-Acetylputrescine (R01154, EC 2.3.1.57). Catalysed by diamine N-acetyltransferase: speG (BTRA_451).
- Putrescine => 4-Aminobutyraldehyde. Putrescine + Pyruvate <=> 4-Aminobutyraldehyde + L-Alanine (R08714, EC 2.6.1.113). Catalysed by putrescine---pyruvate transaminase: BTRA_1747, BTRA_4143, BTRA_4620.
- Creatinine => N-Methylhydantoin. Creatinine + H2O <=> N-Methylhydantoin + Ammonia (R02922, EC 3.5.4.21). Catalysed by cytosine/creatinine deaminase: BTRA_4040.
- L-Glutamate 5-semialdehyde => L-Glutamate. L-Glutamate 5-semialdehyde + NAD+ + H2O <=> L-Glutamate + NADH + H+ (R00245, EC 1.2.1.88). Catalysed by RHH-type transcriptional regulator, proline utilization regulon repressor / proline dehydrogenase / delta 1-pyrroline-5-carboxylate dehydrogenase: putA.
- (S)-1-Pyrroline-5-carboxylate => L-Glutamate. (S)-1-Pyrroline-5-carboxylate + NAD+ + 2 H2O <=> L-Glutamate + NADH + H+ (R00707, EC 1.2.1.88). Catalysed by RHH-type transcriptional regulator, proline utilization regulon repressor / proline dehydrogenase / delta 1-pyrroline-5-carboxylate dehydrogenase: putA.
- L-1-Pyrroline-3-hydroxy-5-carboxylate => Hydroxyproline. Hydroxyproline + NAD+ <=> L-1-Pyrroline-3-hydroxy-5-carboxylate + NADH + H+ (R03291, EC 1.5.1.2). Catalysed by pyrroline-5-carboxylate reductase: proC.
- L-1-Pyrroline-3-hydroxy-5-carboxylate => Hydroxyproline. Hydroxyproline + NADP+ <=> L-1-Pyrroline-3-hydroxy-5-carboxylate + NADPH + H+ (R03293, EC 1.5.1.2). Catalysed by pyrroline-5-carboxylate reductase: proC.
- L-4-Hydroxyglutamate semialdehyde => L-erythro-4-Hydroxyglutamate. L-erythro-4-Hydroxyglutamate + NADH + H+ <=> L-4-Hydroxyglutamate semialdehyde + NAD+ + H2O (R05051, EC 1.2.1.88). Catalysed by RHH-type transcriptional regulator, proline utilization regulon repressor / proline dehydrogenase / delta 1-pyrroline-5-carboxylate dehydrogenase: putA.
- L-erythro-4-Hydroxyglutamate => (4R)-4-Hydroxy-2-oxoglutarate. D-Aspartate + (4R)-4-Hydroxy-2-oxoglutarate <=> Oxaloacetate + L-erythro-4-Hydroxyglutamate (R05053, EC 2.6.1.21). Catalysed by D-alanine transaminase: BTRA_198.
- L-1-Pyrroline-3-hydroxy-5-carboxylate => L-erythro-4-Hydroxyglutamate. L-1-Pyrroline-3-hydroxy-5-carboxylate + NAD+ + 2 H2O <=> L-erythro-4-Hydroxyglutamate + NADH + H+ (R04444, EC 1.2.1.88). Catalysed by RHH-type transcriptional regulator, proline utilization regulon repressor / proline dehydrogenase / delta 1-pyrroline-5-carboxylate dehydrogenase: putA.
- L-1-Pyrroline-3-hydroxy-5-carboxylate => L-erythro-4-Hydroxyglutamate. L-1-Pyrroline-3-hydroxy-5-carboxylate + NADP+ + 2 H2O <=> L-erythro-4-Hydroxyglutamate + NADPH + H+ (R04445, EC 1.2.1.88). Catalysed by RHH-type transcriptional regulator, proline utilization regulon repressor / proline dehydrogenase / delta 1-pyrroline-5-carboxylate dehydrogenase: putA.
- 1-Pyrroline-2-carboxylate => L-Proline. L-Proline + NAD+ <=> 1-Pyrroline-2-carboxylate + NADH + H+ (R01246, EC 1.5.1.1). Catalysed by 1-piperideine-2-carboxylate/1-pyrroline-2-carboxylate reductase [NAD(P)H]: BTRA_4218.
- 1-Pyrroline-2-carboxylate => L-Proline. L-Proline + NADP+ <=> 1-Pyrroline-2-carboxylate + NADPH + H+ (R01249, EC 1.5.1.1). Catalysed by 1-piperideine-2-carboxylate/1-pyrroline-2-carboxylate reductase [NAD(P)H]: BTRA_4218.
- Peptide => L-Proline. Peptide + H2O <=> L-Proline + Peptide (R00135, EC 3.4.11.5). Catalysed by proline iminopeptidase: pip (BTRA_4870).

Modules complete in this genome
- Proline biosynthesis, glutamate => proline (M00015)
- Arginine succinyltransferase pathway, arginine => glutamate (M00879)
- Proline degradation, proline => glutamate (M00970)
